One subsystem of SRR9220660.asm1 (Gibbons-Lab/2021_microbiome_course_data), a genome-scale metabolic model of an organism or community that the file does not name: 3 reactions and 2 genes.
The model file names no subsystems; reactions are grouped by the subsystem or pathway that their identifiers have in BiGG, VMH, KEGG or MetaCyc, so a group may be only a fragment of its pathway.

reaction | equation | compartment | EC | gene rule | PMID
Inorganic diphosphatase | H2O + Diphosphate → 2 Phosphate + H+ | cytosol | - | k141_170_20 | -
Polyphosphate utilization  GDP dependent | 47 GDP + Polyphosphate 50 → 47 GTP + Inorganic triphosphate | cytosol | - | k141_700_7 | -
Polyphosphate kinase  PolyP synthesis | 47 ATP + Inorganic triphosphate ⇌ 47 ADP + Polyphosphate 50 | cytosol | - | k141_700_7 | -

Subsystem: Inorganic polyphosphates metabolism